superpathway of glyoxylate cycle and fatty acid degradation in an organism or community that the file does not name
Subsystem of output_orthofinder_from_UTI89 (PaulineGHG/aucomana), a genome-scale metabolic model of an organism or community that the file does not name. It holds 4 reactions and 17 genes.

1. fumarate hydratase class I, anaerobic (FUMHYDR-RXN)
   (S)-malate <-> H2O + fumarate  (cytosol)
   Genes: (ECIAI1_1662) or (ECIAI1_4352) or (ECIAI1_1663)

2. aromatic amino acid transport protein AroP (RXN-14971)
   an electron-transfer quinone + succinate <-> an electron-transfer quinol + fumarate  (cytosol)
   Genes: (ECIAI1_4390) or (ECIAI1_0109) or (ECIAI1_4388) or (ECIAI1_0696) or (ECIAI1_0697) or (ECIAI1_0698) or (ECIAI1_4389) or (ECIAI1_0695)

3. hypothetical oxidoreductase YbiC (MALATE-DEH-RXN)
   (S)-malate + NAD+ <-> oxaloacetate + NADH + H+  (cytosol)
   Genes: (ECIAI1_0839) or (ECIAI1_2294) or (ECIAI1_1483) or (ECIAI1_3378) or (ECIAI1_3742)

4. ATP phosphoenolpyruvate carboxykinase (PEPCARBOXYKIN-RXN)
   oxaloacetate + ATP -> phosphoenolpyruvate + ADP + CO2  (cytosol)
   Genes: ECIAI1_3544